Glycerophospholipid metabolism in Parabacteroides merdae CL03T12C32
Subsystem of 999420.3 (emmamglass/ProbioticsAndWomensHealth), a genome-scale metabolic model of Parabacteroides merdae CL03T12C32. It holds 23 reactions and 22 genes.
The model file names no subsystems; reactions are grouped by the subsystem or pathway that their identifiers have in BiGG, VMH, KEGG or MetaCyc, so a group may be only a fragment of its pathway.
The model names genes by KEGG entries, such as fsi:Flexsi_0525. These are probably homologs, not this organism's own genes.

- Lecithin + H2O <-> Choline + H+ + 1,2-diacyl-sn-glycerol 3-phosphate in the cytosol. Phosphatidylcholine phosphatidohydrolase (EC 3.1.4.4), encoded by fsi:Flexsi_0525 or ppul:RO07_21795.
- Phosphatidylethanolamine + H2O <-> 1,2-diacyl-sn-glycerol 3-phosphate + H+ + Aminoethanol in the cytosol. Phosphatidylethanolamine phosphatidohydrolase (EC 3.1.4.4), encoded by fsi:Flexsi_0525 or ppul:RO07_21795.
- CTP + 1,2-diacyl-sn-glycerol 3-phosphate <-> PPi + CDP-diacylglycerol in the cytosol. CTP:phosphatidate cytidyltransferase (EC 2.7.7.41), encoded by parc:CI960_14370.
- Glycerol-3-phosphate + CDP-diacylglycerol <-> Phosphatidylglycerophosphate + CMP + H+ in the cytosol. CDPdiacylglycerol:sn-glycerol-3-phosphate 3-phosphatidyltransferase (EC 2.7.8.5), encoded by bun:Bun01g_21020.
- H2O + Phosphatidylglycerophosphate <-> Phosphate + Phosphatidylglycerol in the cytosol. Phosphatidylglycerophosphate phosphohydrolase (EC 3.1.3.27), encoded by pcre:NCTC12858_01327 or bhl:Bache_2979.
- 2 Phosphatidylglycerol <-> Cardiolipin + Glycerol in the cytosol. cardiolipin synthase (EC 2.7.8.-), encoded by pdi:BDI_2500 or xph:XppCFBP6546_13635.
- H2O + Lecithin <-> 2-Lysolecithin + Fatty acid + H+ in the cytosol. Phosphatidylcholine 2-acylhydrolase (EC 3.1.1.4), encoded by parc:CI960_03480.
- H2O + 2-Lysolecithin <-> Carboxylic acid + H+ + Glycerophosphocholine in the cytosol. 2-Lysophosphatidylcholine Acylhydrolase (EC 3.1.1.5), encoded by aym:YM304_37040 or dal:Dalk_2094 or gai:IMCC3135_25225.
- H2O + ps_BS <-> 2-Acyl-sn-glycero-3-phosphoserine + Carboxylic acid + H+ in the cytosol. Phosphatidylserine 1-acylhydrolase (EC 3.1.1.32), encoded by parc:CI960_03480.
- H2O + Phosphatidylethanolamine <-> L-2-Lysophosphatidylethanolamine + Carboxylic acid + H+ in the cytosol. Phosphatidylethanolamine 2-acylhydrolase (EC 3.1.1.4), encoded by parc:CI960_03480.
- H2O + Phosphatidylethanolamine <-> L-1-Lysophosphatidylethanolamine + Carboxylic acid + H+ in the cytosol. Phosphatidylethanolamine 1-acylhydrolase (EC 3.1.1.32), encoded by parc:CI960_03480.
- L-1-Lysophosphatidylethanolamine + H2O <-> Carboxylic acid + H+ + Glycerophosphoethanolamine in the cytosol. L-2-Lysophosphatidylethanolamine aldehydohydrolase (EC 3.1.1.5), encoded by aym:YM304_37040 or dal:Dalk_2094 or gai:IMCC3135_25225.
- H2O + L-2-Lysophosphatidylethanolamine <-> Carboxylic acid + H+ + Glycerophosphoethanolamine in the cytosol. 1-Acyl-sn-glycero-3-phosphoethanolamine aldehydohydrolase (EC 3.1.1.5), encoded by aym:YM304_37040 or dal:Dalk_2094 or gai:IMCC3135_25225.
- Glycerophosphoethanolamine + H2O -> H+ + Glycerol-3-phosphate + Aminoethanol in the cytosol. Glycerophosphodiester phosphodiesterase (Glycerophosphoethanolamine) (EC 3.1.4.2, 3.1.4.46), encoded by kqi:F1D05_37905 or osp:Odosp_1189 or aok:A3BBH6_04320 or euz:DVS28_a5011 or pdi:BDI_0402.
- NAD + Glycerol-3-phosphate <-> NADH + H+ + Glycerone-phosphate in the cytosol. 1.1.1.8-RXN (EC 1.1.1.94), encoded by pdi:BDI_0149.
- NADP + Glycerol-3-phosphate <-> NADPH + H+ + Glycerone-phosphate in the cytosol. Glycerol-3-Phosphate Dehydrogenase (Nad(P)+)-(Nadp) (EC 1.1.1.94), encoded by pdi:BDI_0149.
- CTP + Glycerol-3-phosphate <-> PPi + CDPglycerol in the cytosol. CTP:sn-glycerol-3-phosphate cytidylyltransferase (EC 2.7.7.39), no gene assigned.
- CDPglycerol + H2O -> CMP + 2 H+ + Glycerol-3-phosphate in the cytosol. CDPglycerol phosphoglycerohydrolase (EC 3.6.1.16), encoded by alus:STSP2_00146.
- Glycerophosphocholine + H2O -> H+ + Glycerol-3-phosphate + Choline in the cytosol. Sn-Glycero-3-Phosphocholine Glycerophosphohydrolase (EC 3.1.4.2, 3.1.4.46), encoded by kqi:F1D05_37905 or osp:Odosp_1189 or aok:A3BBH6_04320 or euz:DVS28_a5011 or pdi:BDI_0402.
- H2O + 3-Lysolecithin <-> H+ + Glycerophosphocholine + Fatty acid in the cytosol. 2-Acyl-sn-glycero-3-phosphocholine acylhydrolase (EC 3.1.1.5), encoded by aym:YM304_37040 or dal:Dalk_2094 or gai:IMCC3135_25225.
- H2O + Lecithin <-> 3-Lysolecithin + H+ + Fatty acid in the cytosol. Phosphatidylcholine 1-acylhydrolase (EC 3.1.1.32), encoded by parc:CI960_03480.
- H+ + ps_BS <-> CO2 + Phosphatidylethanolamine in the cytosol. Phsophatidyl-L-serine carboxy-lyase (EC 4.1.1.65), encoded by lbl:LBL_1850 or pdi:BDI_2570.
- Phosphocholine + CTP <-> CDPcholine + PPi in the cytosol. Cholinephosphate Cytidylyltransferase (EC 2.7.7.15), encoded by pdi:BDI_0188.

Genes: fsi:Flexsi_0525, ppul:RO07_21795, pdi:BDI_2500, xph:XppCFBP6546_13635, parc:CI960_03480, kqi:F1D05_37905, osp:Odosp_1189, aok:A3BBH6_04320, euz:DVS28_a5011, pdi:BDI_0402, lbl:LBL_1850, pdi:BDI_2570, bun:Bun01g_21020, alus:STSP2_00146, pdi:BDI_0188, pcre:NCTC12858_01327, bhl:Bache_2979, aym:YM304_37040, dal:Dalk_2094, gai:IMCC3135_25225, pdi:BDI_0149, parc:CI960_14370